One subsystem of SRR9206235.asm1 (Gibbons-Lab/2021_microbiome_course_data), a genome-scale metabolic model of an organism or community that the file does not name: 6 reactions and 7 genes.
The model file names no subsystems; reactions are grouped by the subsystem or pathway that their identifiers have in BiGG, VMH, KEGG or MetaCyc, so a group may be only a fragment of its pathway.

- Deamino-NAD+ + H2O → AMP + 2 H+ + Nicotinate D-ribonucleotide in the cytosol. Deamino-NAD+ nucleotidohydrolase (EC 3.6.1.22, 3.6.1.9), encoded by k141_80_26 or k141_84_474.
- H2O + Nicotinate D-ribonucleotide → Nicotinate D-ribonucleoside + Phosphate in the cytosol. 5'-nucleotidase (EC 3.1.3.-, 3.1.3.5), encoded by k141_19_17 or k141_60_65 or k141_69_55.
- ATP + Deamino-NAD+ + L-Glutamine + H2O → AMP + L-Glutamate + H+ + NAD+ + Diphosphate in the cytosol. Nicotinate-mononucleotide adenylyltransferase (EC 6.3.5.1), encoded by k141_76_120.
- H2O + NMN → Phosphate + N Ribosylnicotinamide in the cytosol. Nicotinamide ribonucleotide phosphohydrolase (EC 3.1.3.-, 3.1.3.5), encoded by k141_19_17 or k141_60_65 or k141_69_55.
- Phosphate + N Ribosylnicotinamide ⇌ H+ + Nicotinamide + Alpha-D-Ribose 1-phosphate in the cytosol. Purine nucleoside phosphorylase (EC 2.4.2.1), encoded by k141_84_4.
- H+ + Nicotinate + Alpha-D-Ribose 1-phosphate → Nicotinate D-ribonucleoside + Phosphate in the cytosol. Nucleotide phosphatase (EC 2.4.2.1), encoded by k141_84_4.

Genes: k141_80_26, k141_84_474, k141_76_120, k141_19_17, k141_60_65, k141_69_55, k141_84_4

Subsystem: NAD Metabolism